Pathway: Phosphotransferase system (PTS) - Sphingopyxis sp. PAMC25046
KEGG pathway sphx02060
Organism: Sphingopyxis sp. PAMC25046 (Prokaryotes > Bacteria > Alphaproteobacteria > Sphingopyxis)
Genes are placed on KEGG's reference pathway by orthology. The organism may not use every step.
Only part of this genome's gene assignments is listed here.
Class: Environmental Information Processing > Membrane transport

Interactions and regulation (reference wiring, genes placed by orthology):
* Key: -> activation, -| inhibition, => induced expression, =| repressed expression, --- binding, -+- dissociation, ..> indirect effect, -/- lost interaction, ... state change.
* E5675_19485 [ptsH] -> E5675_06765 [nagE]; E5675_19480 [manXa] (phosphorylation)
* E5675_19480 [manXa] is linked to D-Mannose 6-phosphate (relation type not given)
* E5675_06765 [nagE] is linked to N-Acetyl-D-glucosamine 6-phosphate (relation type not given)
* D-Mannose is linked to E5675_19480 [manXa] (relation type not given)
* N-Acetyl-D-glucosamine is linked to E5675_06765 [nagE] (relation type not given)
* Nitrogen is linked to E5675_20880 [ptsN] (relation type not given)

Genes:
* E5675_19485: HPr family phosphocarrier protein [K02784]
* E5675_19480: PTS sugar transporter subunit IIA [K02793; EC 2.7.1.191]
* E5675_06765: PTS N-acetyl-D-glucosamine transporter [K02804; EC 2.7.1.193]
* E5675_20880: PTS lactose transporter subunit IIC [K02806; EC 2.7.1.-]
* ptsP (E5675_05260): phosphoenolpyruvate--protein phosphotransferase [K08484; EC 2.7.3.9]
* ptsP (E5675_06770): phosphoenolpyruvate--protein phosphotransferase [K23993; EC 2.7.3.9, 2.7.1.202]
